Cell Envelope Biosynthesis in an organism or community that the file does not name
Subsystem of iNS937 (AdrianoSilva19/Lipid_GEM), a genome-scale metabolic model of an organism or community that the file does not name. It holds 4 reactions and 4 genes.

- acyl carrier protein + CO2 + Acetoacetyl-ACP => Malonyl-[acyl-carrier protein] + Acetyl-ACP in the cytoplasm. Beta-ketoacyl-ACP synthase (EC 2.3.1.-, 2.3.1.179, 2.3.1.180), encoded by NSV4U010764.m.29601 or evm.model.NODE_2820_length_17986_cov_48.710552.4 or NSV4U002532.m.18503 or evm.model.NODE_2082_length_84249_cov_40.433144.20.
- H2O + GDP-4-dehydro-6-deoxy-D-mannose => GDP-D-mannose in the cytoplasm. GDP-D-mannose dehydratase (EC 4.2.1.47), no gene assigned.
- Acetaldehyde + Ammonium => Ethanolamine in the cytoplasm. Ethanolamine ammonia-lyase (EC 4.3.1.7), no gene assigned.
- GDP + H+ + D-Mannose => GDP-D-mannose + H2O in the cytoplasm. GDP-mannose mannosyl hydrolase, no gene assigned.

Genes: NSV4U010764.m.29601, evm.model.NODE_2820_length_17986_cov_48.710552.4, NSV4U002532.m.18503, evm.model.NODE_2082_length_84249_cov_40.433144.20